# Carbapenem biosynthesis - Bacillus subtilis subsp. subtilis BAB-1
KEGG pathway bsy00332
Organism: Bacillus subtilis subsp. subtilis BAB-1 (Prokaryotes > Bacteria > Bacilli > Bacillus)
Genes are placed on KEGG's reference pathway by orthology. The organism may not use every step.
Class: Metabolism > Biosynthesis of other secondary metabolites

## Reactions
* L-Glutamate => L-Glutamyl 5-phosphate. ATP + L-Glutamate <=> ADP + L-Glutamyl 5-phosphate (R00239, EC 2.7.2.11). Catalysed by glutamate 5-kinase: I653_06720, I653_09605.
* L-Glutamyl 5-phosphate => L-Glutamate 5-semialdehyde. L-Glutamate 5-semialdehyde + Orthophosphate + NADP+ <=> L-Glutamyl 5-phosphate + NADPH + H+ (R03313, EC 1.2.1.41). Catalysed by glutamate-5-semialdehyde dehydrogenase: proA (I653_06725).
